One subsystem of 645463.109.PATRIC.KEGGprot.bhi (csbl/cdifficile_diet_interactions), a genome-scale metabolic model of an organism or community that the file does not name: 3 reactions and 6 genes.
The model file names no subsystems; reactions are grouped by the subsystem or pathway that their identifiers have in BiGG, VMH, KEGG or MetaCyc, so a group may be only a fragment of its pathway.
The model names genes by KEGG entries, such as pnp:IJ22_48610. These are probably homologs, not this organism's own genes.

1. 2-Hydroxy-6-oxoocta-2,4,7-trienoate formylhydrolase, EC 3.7.1.9
   2-Hydroxy-6-oxoocta-2,4,7-trienoate + H2O -> Acrylate + Oxopent-4-enoate + H+  (cytosol)
   Genes: pnp:IJ22_48610

2. NIT2 (NITRILASE 2), EC 3.5.5.1
   NH3 + PACT -> Benzyl cyanide + 2 H2O + H+  (cytosol)
   Genes: cdc:CD196_2686 or lrs:PX52LOC_04805

3. Acrylamidase, EC 3.5.1.4
   Acrylamide + H2O -> NH3 + Acrylate  (cytosol)
   Genes: vei:Veis_0353 or lagg:B0E33_10030 or fbt:D770_25305

Subsystem: Styrene degradation